Glycine, serine and threonine metabolism in Saccharomyces cerevisiae S288C
Subsystem of ecYeastGEM_Osm (SysBioChalmers/workshops), a genome-scale metabolic model of Saccharomyces cerevisiae S288C. It holds 67 reactions and 36 genes.

1. 4-hydroxy-L-threonine synthase (No1)
   4-(phosphonooxy)-L-threonine + H2O + 7.9365e-05 prot_P16120 → 4-hydroxy-L-threonine + phosphate  (cytoplasm)
   Genes: THR4

2. alanine glyoxylate aminotransferase (No1)
   glyoxylate + L-alanine + 2.1204e-06 prot_P43567 → L-glycine + pyruvate  (cytoplasm)
   Genes: AGX1

3. glycine hydroxymethyltransferase (reversible) (No1)
   5,10-methylenetetrahydrofolate + H2O + L-glycine + 1.7581e-05 prot_P37291 → L-serine + THF  (cytoplasm)
   Genes: SHM2

4. cystathionine beta-synthase (No1)
   L-homocysteine + L-serine + 1.292e-05 prot_P32582 → H2O + L-cystathionine  (cytoplasm)
   Genes: CYS4

5. cystathionine g-lyase (No1)
   H2O + L-cystathionine + 0.00015347 prot_P31373 → 2-oxobutanoate + ammonium + L-cysteine  (cytoplasm)
   Genes: CYS3

6. O-succinylhomoserine lyase (L-cysteine) (arm)
   L-cysteine + O-succinyl-L-homoserine → pmet_r_0815  (cytoplasm)
   Genes: HSU1 or YML082W or CYS3

7. O-succinylhomoserine lyase (L-cysteine) (No1)
   pmet_r_0815 + 2.2957e-06 prot_Q12198 → H+ + L-cystathionine + succinate  (cytoplasm)
   Genes: HSU1

8. O-succinylhomoserine lyase (L-cysteine) (reversible) (arm)
   H+ + L-cystathionine + succinate → pmet_r_0815_REV  (cytoplasm)
   Genes: HSU1 or YML082W or CYS3

9. O-succinylhomoserine lyase (L-cysteine) (reversible) (No1)
   2.2957e-06 prot_Q12198 + pmet_r_0815_REV → L-cysteine + O-succinyl-L-homoserine  (cytoplasm)
   Genes: HSU1

10. O-succinylhomoserine lyase (L-cysteine) (reversible) (No2)
   2.2957e-06 prot_Q04533 + pmet_r_0815_REV → L-cysteine + O-succinyl-L-homoserine  (cytoplasm)
   Genes: YML082W

11. O-succinylhomoserine lyase (L-cysteine) (reversible) (No3)
   0.00015347 prot_P31373 + pmet_r_0815_REV → L-cysteine + O-succinyl-L-homoserine  (cytoplasm)
   Genes: CYS3

12. O-succinylhomoserine lyase (L-cysteine) (No2)
   pmet_r_0815 + 2.2957e-06 prot_Q04533 → H+ + L-cystathionine + succinate  (cytoplasm)
   Genes: YML082W

13. O-succinylhomoserine lyase (L-cysteine) (No3)
   0.0018519 prot_P31373 + pmet_r_0815 → H+ + L-cystathionine + succinate  (cytoplasm)
   Genes: CYS3

14. glycine hydroxymethyltransferase (No1)
   L-serine + THF + 1.8519e-05 prot_P37291 → 5,10-methylenetetrahydrofolate + H2O + L-glycine  (cytoplasm)
   Genes: SHM2

15. L-serine deaminase (No1)
   L-serine + 6.9444e-05 prot_P25379 → ammonium + pyruvate  (cytoplasm)
   Genes: CHA1

16. L-serine dehydrogenase (No1)
   L-serine + NADP(+) + 2.5253e-05 prot_Q05016 → H+ + L-alpha-formylglycine + NADPH  (cytoplasm)
   Genes: ORA1

17. tryptophan synthase (indoleglycerol phosphate) (No1)
   1-C-(indol-3-yl)glycerol 3-phosphate + L-serine + 0.012456 prot_P00931 → glyceraldehyde 3-phosphate + H2O + L-tryptophan  (cytoplasm)
   Genes: TRP5

18. aspartate kinase (No1)
   ATP + L-aspartate + 1.2237e-06 prot_P10869 → 4-phospho-L-aspartate + ADP  (cytoplasm)
   Genes: HOM3

19. aspartate-semialdehyde dehydrogenase (No1)
   4-phospho-L-aspartate + H+ + NADPH + 1.4635e-06 prot_P13663 → L-aspartate 4-semialdehyde + NADP(+) + phosphate  (cytoplasm)
   Genes: HOM2

20. homoserine dehydrogenase (NADH) (No1)
   H+ + L-aspartate 4-semialdehyde + NADH + 1.2302e-05 prot_P31116 → L-homoserine + NAD  (cytoplasm)
   Genes: HOM6

21. homoserine kinase (No1)
   ATP + L-homoserine + 6.8083e-06 prot_P17423 → ADP + H+ + O-phospho-L-homoserine  (cytoplasm)
   Genes: THR1

22. threonine synthase (No1)
   H2O + O-phospho-L-homoserine + 6.8083e-08 prot_P16120 → L-threonine + phosphate  (cytoplasm)
   Genes: THR4

23. L-threonine deaminase (No1)
   L-threonine + 2.6455e-05 prot_P25379 → 2-oxobutanoate + ammonium  (cytoplasm)
   Genes: CHA1

24. threonine aldolase (No1)
   L-threonine + 6.4599e-06 prot_P37303 → acetaldehyde + L-glycine  (cytoplasm)
   Genes: GLY1

25. homoserine dehydrogenase (NADP) (No1)
   H+ + L-aspartate 4-semialdehyde + NADPH + 1.2302e-05 prot_P31116 → L-homoserine + NADP(+)  (cytoplasm)
   Genes: HOM6

26. L-allo-threonine dehydrogenase (No1)
   L-allothreonine + NADP(+) + 5.2609e-06 prot_Q05016 → H+ + L-2-amino-3-oxobutanoate + NADPH  (cytoplasm)
   Genes: ORA1

27. L-allo-threonine dehydrogenase (reversible) (No1)
   H+ + L-2-amino-3-oxobutanoate + NADPH + 5.2609e-06 prot_Q05016 → L-allothreonine + NADP(+)  (cytoplasm)
   Genes: ORA1

28. L-allo-threonine aldolase (No1)
   L-allothreonine + 6.4599e-06 prot_P37303 → acetaldehyde + L-glycine  (cytoplasm)
   Genes: GLY1

29. L-threonine deaminase (No1)
   L-threonine [mitochondrion] + 9.6787e-07 prot_P00927 [cytoplasm] → 2-oxobutanoate [mitochondrion] + ammonium [mitochondrion]
   Genes: ILV1

30. pyruvate dehydrogenase (No1)
   coenzyme A [mitochondrion] + NAD [mitochondrion] + pyruvate [mitochondrion] + 3.9739e-06 prot_P09624 [cytoplasm] + 3.9739e-06 prot_P12695 [cytoplasm] + 3.9739e-06 prot_P16387 [cytoplasm] + 3.9739e-06 prot_P16451 [cytoplasm] + 3.9739e-06 prot_P32473 [cytoplasm] → acetyl-CoA [mitochondrion] + carbon dioxide [mitochondrion] + NADH [mitochondrion]
   Genes: PDB1 and PDA1 and LPD1 and PDX1 and LAT1

31. tetrahydrofolate aminomethyltransferase (No1)
   5,10-methenyl-THF [mitochondrion] + H2O [mitochondrion] + 1.6898e-07 prot_P09624 [cytoplasm] + 1.6898e-07 prot_P39726 [cytoplasm] + 1.6898e-07 prot_P48015 [cytoplasm] + 1.6898e-07 prot_P49095 [cytoplasm] → 5-formyltetrahydrofolic acid [mitochondrion] + H+ [mitochondrion]
   Genes: GCV3 and GCV1 and LPD1 and GCV2

32. sedoheptulose bisphosphatase (No1)
   sedoheptulose 1,7-bisphosphate + 6.6138e-05 prot_P36136 → phosphate + sedoheptulose 7-phosphate  (cytoplasm)
   Genes: SHB17

33. PS synthase (1-16:0, 2-16:1), ER membrane (No1)
   CDP-diacylglycerol (1-16:0, 2-16:1) [endoplasmic reticulum membrane] + L-serine [endoplasmic reticulum membrane] + 8.547e-07 prot_P08456 [cytoplasm] → H+ [endoplasmic reticulum membrane] + CMP [endoplasmic reticulum membrane] + phosphatidyl-L-serine (1-16:0, 2-16:1) [endoplasmic reticulum membrane]
   Genes: CHO1

34. PS synthase (1-16:1, 2-16:1), ER membrane (No1)
   CDP-diacylglycerol (1-16:1, 2-16:1) [endoplasmic reticulum membrane] + L-serine [endoplasmic reticulum membrane] + 8.547e-07 prot_P08456 [cytoplasm] → H+ [endoplasmic reticulum membrane] + CMP [endoplasmic reticulum membrane] + phosphatidyl-L-serine (1-16:1, 2-16:1) [endoplasmic reticulum membrane]
   Genes: CHO1

35. PS synthase (1-18:0, 2-16:1), ER membrane (No1)
   CDP-diacylglycerol (1-18:0, 2-16:1) [endoplasmic reticulum membrane] + L-serine [endoplasmic reticulum membrane] + 8.547e-07 prot_P08456 [cytoplasm] → H+ [endoplasmic reticulum membrane] + CMP [endoplasmic reticulum membrane] + phosphatidyl-L-serine (1-18:0, 2-16:1) [endoplasmic reticulum membrane]
   Genes: CHO1

36. PS synthase (1-18:1, 2-16:1), ER membrane (No1)
   CDP-diacylglycerol (1-18:1, 2-16:1) [endoplasmic reticulum membrane] + L-serine [endoplasmic reticulum membrane] + 8.547e-07 prot_P08456 [cytoplasm] → H+ [endoplasmic reticulum membrane] + CMP [endoplasmic reticulum membrane] + phosphatidyl-L-serine (1-18:1, 2-16:1) [endoplasmic reticulum membrane]
   Genes: CHO1

37. PS synthase (1-16:0, 2-18:1), ER membrane (No1)
   CDP-diacylglycerol (1-16:0, 2-18:1) [endoplasmic reticulum membrane] + L-serine [endoplasmic reticulum membrane] + 8.547e-07 prot_P08456 [cytoplasm] → H+ [endoplasmic reticulum membrane] + CMP [endoplasmic reticulum membrane] + phosphatidyl-L-serine (1-16:0, 2-18:1) [endoplasmic reticulum membrane]
   Genes: CHO1

38. PS synthase (1-16:1, 2-18:1), ER membrane (No1)
   CDP-diacylglycerol (1-16:1, 2-18:1) [endoplasmic reticulum membrane] + L-serine [endoplasmic reticulum membrane] + 8.547e-07 prot_P08456 [cytoplasm] → H+ [endoplasmic reticulum membrane] + CMP [endoplasmic reticulum membrane] + phosphatidyl-L-serine (1-16:1, 2-18:1) [endoplasmic reticulum membrane]
   Genes: CHO1

39. PS synthase (1-18:0, 2-18:1), ER membrane (No1)
   CDP-diacylglycerol (1-18:0, 2-18:1) [endoplasmic reticulum membrane] + L-serine [endoplasmic reticulum membrane] + 8.547e-07 prot_P08456 [cytoplasm] → H+ [endoplasmic reticulum membrane] + CMP [endoplasmic reticulum membrane] + phosphatidyl-L-serine (1-18:0, 2-18:1) [endoplasmic reticulum membrane]
   Genes: CHO1

40. PS synthase (1-18:1, 2-18:1), ER membrane (No1)
   CDP-diacylglycerol (1-18:1, 2-18:1) [endoplasmic reticulum membrane] + L-serine [endoplasmic reticulum membrane] + 8.547e-07 prot_P08456 [cytoplasm] → H+ [endoplasmic reticulum membrane] + CMP [endoplasmic reticulum membrane] + phosphatidyl-L-serine (1-18:1, 2-18:1) [endoplasmic reticulum membrane]
   Genes: CHO1

41. 5-aminolevulinate synthase (No1)
   H+ [mitochondrion] + L-glycine [mitochondrion] + succinyl-CoA [mitochondrion] + 0.00042215 prot_P09950 [cytoplasm] → 5-aminolevulinate [mitochondrion] + carbon dioxide [mitochondrion] + coenzyme A [mitochondrion]
   Genes: HEM1

42. diphosphoglyceromutase (No1)
   1,3-bisphospho-D-glycerate + 4.8225e-07 prot_P00950 → 2,3-bisphospho-D-glyceric acid + H+  (cytoplasm)
   Genes: GPM1

43. diphosphoglyceromutase (reversible) (No1)
   2,3-bisphospho-D-glyceric acid + H+ + 4.8225e-07 prot_P00950 → 1,3-bisphospho-D-glycerate  (cytoplasm)
   Genes: GPM1

44. glycine cleavage system (No1)
   L-glycine [mitochondrion] + NAD [mitochondrion] + THF [mitochondrion] + 1.6898e-07 prot_P09624 [cytoplasm] + 1.6898e-07 prot_P39726 [cytoplasm] + 1.6898e-07 prot_P48015 [cytoplasm] + 1.6898e-07 prot_P49095 [cytoplasm] → 5,10-methylenetetrahydrofolate [mitochondrion] + ammonium [mitochondrion] + carbon dioxide [mitochondrion] + NADH [mitochondrion]
   Genes: GCV3 and GCV1 and LPD1 and GCV2

45. glycine hydroxymethyltransferase (reversible) (No1)
   5,10-methylenetetrahydrofolate [mitochondrion] + H2O [mitochondrion] + L-glycine [mitochondrion] + 1.7581e-05 prot_P37292 [cytoplasm] → L-serine [mitochondrion] + THF [mitochondrion]
   Genes: SHM1

46. glycine hydroxymethyltransferase (No1)
   L-serine [mitochondrion] + THF [mitochondrion] + 1.8519e-05 prot_P37292 [cytoplasm] → 5,10-methylenetetrahydrofolate [mitochondrion] + H2O [mitochondrion] + L-glycine [mitochondrion]
   Genes: SHM1

47. glycine-cleavage complex (lipoamide) (No1)
   H+ [mitochondrion] + L-glycine [mitochondrion] + lipoamide [mitochondrion] + 4.2801e-07 prot_P09624 [cytoplasm] + 4.2801e-07 prot_P39726 [cytoplasm] + 4.2801e-07 prot_P48015 [cytoplasm] + 4.2801e-07 prot_P49095 [cytoplasm] → carbon dioxide [mitochondrion] + S(8)-aminomethyldihydrolipoamide [mitochondrion]
   Genes: GCV3 and GCV1 and LPD1 and GCV2

48. glycine-cleavage system (lipoamide) (No1)
   S(8)-aminomethyldihydrolipoamide [mitochondrion] + THF [mitochondrion] + 1.6898e-07 prot_P09624 [cytoplasm] + 1.6898e-07 prot_P39726 [cytoplasm] + 1.6898e-07 prot_P48015 [cytoplasm] + 1.6898e-07 prot_P49095 [cytoplasm] → 5,10-methylenetetrahydrofolate [mitochondrion] + ammonium [mitochondrion] + dihydrolipoamide [mitochondrion]
   Genes: GCV3 and GCV1 and LPD1 and GCV2

49. glycine-cleavage complex (lipoamide) (arm)
   dihydrolipoamide + NAD → pmet_r_0505  (mitochondrion)
   Genes: (GCV3 and GCV1 and LPD1 and GCV2) or (KGD2 and LPD1 and KGD1)

50. glycine-cleavage complex (lipoamide) (No1)
   3.0899e-07 prot_P09624 [cytoplasm] + 3.0899e-07 prot_P39726 [cytoplasm] + 3.0899e-07 prot_P48015 [cytoplasm] + 3.0899e-07 prot_P49095 [cytoplasm] + pmet_r_0505 [mitochondrion] → H+ [mitochondrion] + lipoamide [mitochondrion] + NADH [mitochondrion]
   Genes: GCV3 and GCV1 and LPD1 and GCV2

51. oxoglutarate dehydrogenase (lipoamide) (No1)
   2-oxoglutarate [mitochondrion] + H+ [mitochondrion] + lipoamide [mitochondrion] + 9.992e-06 prot_P09624 [cytoplasm] + 9.992e-06 prot_P19262 [cytoplasm] + 9.992e-06 prot_P20967 [cytoplasm] → carbon dioxide [mitochondrion] + S(8)-succinyldihydrolipoamide [mitochondrion]
   Genes: KGD2 and LPD1 and KGD1

52. oxoglutarate dehydrogenase (dihydrolipoamide S-succinyltransferase) (No1)
   coenzyme A [mitochondrion] + S(8)-succinyldihydrolipoamide [mitochondrion] + 9.992e-06 prot_P09624 [cytoplasm] + 9.992e-06 prot_P19262 [cytoplasm] + 9.992e-06 prot_P20967 [cytoplasm] → dihydrolipoamide [mitochondrion] + succinyl-CoA [mitochondrion]
   Genes: KGD2 and LPD1 and KGD1

53. glycine-cleavage complex (lipoamide) (No2)
   9.992e-06 prot_P09624 [cytoplasm] + pmet_r_0505 [mitochondrion] + 9.992e-06 prot_P19262 [cytoplasm] + 9.992e-06 prot_P20967 [cytoplasm] → H+ [mitochondrion] + lipoamide [mitochondrion] + NADH [mitochondrion]
   Genes: KGD2 and LPD1 and KGD1

54. glycine-cleavage complex (lipoylprotein) (No1)
   H+ [mitochondrion] + L-glycine [mitochondrion] + lipoylprotein [mitochondrion] + 1.6898e-07 prot_P09624 [cytoplasm] + 1.6898e-07 prot_P39726 [cytoplasm] + 1.6898e-07 prot_P48015 [cytoplasm] + 1.6898e-07 prot_P49095 [cytoplasm] → carbon dioxide [mitochondrion] + S(8)-aminomethyldihydrolipoylprotein [mitochondrion]
   Genes: GCV3 and GCV1 and LPD1 and GCV2

55. glycine-cleavage complex (lipoylprotein) (No1)
   S(8)-aminomethyldihydrolipoylprotein [mitochondrion] + THF [mitochondrion] + 1.6898e-07 prot_P09624 [cytoplasm] + 1.6898e-07 prot_P39726 [cytoplasm] + 1.6898e-07 prot_P48015 [cytoplasm] + 1.6898e-07 prot_P49095 [cytoplasm] → 5,10-methylenetetrahydrofolate [mitochondrion] + ammonium [mitochondrion] + dihydrolipoylprotein [mitochondrion]
   Genes: GCV3 and GCV1 and LPD1 and GCV2

56. glycine-cleavage complex (lipoylprotein) (No1)
   dihydrolipoylprotein [mitochondrion] + NAD [mitochondrion] + 1.6898e-07 prot_P09624 [cytoplasm] + 1.6898e-07 prot_P39726 [cytoplasm] + 1.6898e-07 prot_P48015 [cytoplasm] + 1.6898e-07 prot_P49095 [cytoplasm] → H+ [mitochondrion] + lipoylprotein [mitochondrion] + NADH [mitochondrion]
   Genes: GCV3 and GCV1 and LPD1 and GCV2

57. phosphoglycerate dehydrogenase (arm)
   3-phosphonato-D-glycerate(3-) + NAD → pmet_r_0891  (cytoplasm)
   Genes: SER3 or SER33

58. phosphoglycerate dehydrogenase (No1)
   pmet_r_0891 + 8.9318e-07 prot_P40054 → 3-phospho-hydroxypyruvate + H+ + NADH  (cytoplasm)
   Genes: SER3

59. phosphoserine transaminase (No1)
   3-phospho-hydroxypyruvate + L-glutamate + 0.00011156 prot_P33330 → 2-oxoglutarate + 3-phospho-serine  (cytoplasm)
   Genes: SER1

60. phosphoserine phosphatase (L-serine) (No1)
   3-phospho-serine + H2O + 3.4549e-07 prot_P42941 → L-serine + phosphate  (cytoplasm)
   Genes: SER2

61. phosphoglycerate dehydrogenase (No2)
   pmet_r_0891 + 8.9318e-07 prot_P40510 → 3-phospho-hydroxypyruvate + H+ + NADH  (cytoplasm)
   Genes: SER33

62. phosphoglycerate mutase (arm)
   3-phosphonato-D-glycerate(3-) → pmet_r_0893  (cytoplasm)
   Genes: YOR283W or GPM1

63. phosphoglycerate mutase (No1)
   pmet_r_0893 + 3.3347e-07 prot_Q12040 → 2-phospho-D-glyceric acid  (cytoplasm)
   Genes: YOR283W

64. phosphoglycerate mutase (reversible) (arm)
   2-phospho-D-glyceric acid → pmet_r_0893_REV  (cytoplasm)
   Genes: YOR283W or GPM1

65. phosphoglycerate mutase (reversible) (No1)
   3.3347e-07 prot_Q12040 + pmet_r_0893_REV → 3-phosphonato-D-glycerate(3-)  (cytoplasm)
   Genes: YOR283W

66. phosphoglycerate mutase (reversible) (No2)
   4.8225e-07 prot_P00950 + pmet_r_0893_REV → 3-phosphonato-D-glycerate(3-)  (cytoplasm)
   Genes: GPM1

67. phosphoglycerate mutase (No2)
   4.8225e-07 prot_P00950 + pmet_r_0893 → 2-phospho-D-glyceric acid  (cytoplasm)
   Genes: GPM1